Oxidative Phosphorylation in an organism or community that the file does not name
Subsystem of CP045349 (sDiegoMart/coralme), a genome-scale metabolic model of an organism or community that the file does not name. It holds 17 reactions and 50 genes.
The model file names no subsystems; reactions are grouped by the subsystem or pathway that their identifiers have in BiGG, VMH, KEGG or MetaCyc, so a group may be only a fragment of its pathway.

- ADP [cytosol] + Phosphate [cytosol] + 4 H+ [periplasm] -> ATP [cytosol] + H2O [cytosol] + 3 H+ [cytosol]. ATP synthase (four protons for one ATP) (periplasm) (EC 3.6.3.14), encoded by G_PA14_73260 [FIV02_24605] and G_PA14_73310 [FIV02_24625] and G_PA14_73230 [FIV02_24590] and G_PA14_73240 [FIV02_24595] and G_PA14_73300 [FIV02_24620] and G_PA14_73290 [FIV02_24615] and G_PA14_73250 [FIV02_24600] and G_PA14_73280 [FIV02_24610] and G_PA14_73320 [FIV02_24630].
- 2 H+ [cytosol] + Ubiquinol-8 [cytosol] + 2 Ferricytochrome c [cytosol] -> 2 H+ [periplasm] + Ubiquinone-8 [cytosol] + 2 Ferrocytochrome c [cytosol]. Ubiquinol   cytochrome c reductase (EC 1.10.2.2), encoded by G_PA14_57570 [FIV02_04635] and G_PA14_57560 [FIV02_04640] and G_PA14_57540 [FIV02_04645].
- Glycerol 3-phosphate + Ubiquinone-8 -> Dihydroxyacetone phosphate + Ubiquinol-8 in the cytosol. Glycerol-3-phosphate dehydrogenase (ubiquinone-8) (EC 1.1.5.3), encoded by G_PA14_24950 [FIV02_07885] or G_PA14_17930 [FIV02_17765].
- L-Lactate + Ubiquinone-8 -> Pyruvate + Ubiquinol-8 in the cytosol. L-Lactate dehydrogenase (ubiquinone) (EC 1.1.2.3), encoded by G_PA14_63090 [FIV02_19325].
- 4 H+ [cytosol] + NADH [cytosol] + Ubiquinone-8 [cytosol] -> NAD+ [cytosol] + 3 H+ [periplasm] + Ubiquinol-8 [cytosol]. NADH dehydrogenase (ubiquinone-8 & 3 protons) (periplasm) (EC 1.6.5.3), encoded by G_PA14_30020 [FIV02_11440] and G_PA14_30010 [FIV02_11435] and G_PA14_29990 [FIV02_11430] and G_PA14_29980 [FIV02_11425] and G_PA14_29970 [FIV02_11420] and G_PA14_29940 [FIV02_11415] and G_PA14_29930 [FIV02_11410] and G_PA14_29920 [FIV02_11405] and G_PA14_29900 [FIV02_11400] and G_PA14_29890 [FIV02_11395] and G_PA14_29880 [FIV02_11390] and G_PA14_29860 [FIV02_11385] and G_PA14_29850 [FIV02_11380].
- H+ + NADH + Ubiquinone-8 -> NAD+ + Ubiquinol-8 in the cytosol. NADH dehydrogenase (ubiquinone-8 ) (EC 1.6.5.2, 1.6.99.3), encoded by G_PA14_58870 [FIV02_03935].
- H+ + NADPH + Ubiquinone-8 -> NADP+ + Ubiquinol-8 in the cytosol. NADPH Quinone Reductase (Ubiquinone-8) (EC 1.6.5.2, 1.6.5.5), encoded by G_PA14_00250 [FIV02_00225].
- NAD+ + NADPH -> NADH + NADP+ in the cytosol. NAD transhydrogenase (EC 1.6.1.1, 1.6.1.2, 1.6.1.3), encoded by G_PA14_25390 [FIV02_08055].
- NADH [cytosol] + NADP+ [cytosol] + 2 H+ [periplasm] -> 2 H+ [cytosol] + NAD+ [cytosol] + NADPH [cytosol]. NAD(P) transhydrogenase (periplasm) (EC 1.6.1.1, 1.6.1.2), encoded by G_PA14_02470 [FIV02_23645] and G_PA14_02450 [FIV02_23635] and G_PA14_02460 [FIV02_23640].
- H+ + NADPH + Oxidized thioredoxin -> NADP+ + Reduced thioredoxin in the cytosol. Thioredoxin reductase (NADPH) (EC 1.6.4.5, 1.8.1.9), encoded by (G_PA14_69200 [FIV02_01580] and G_PA14_53290 [FIV02_05040]) or (G_PA14_30280 [FIV02_11550] and G_PA14_69200 [FIV02_01580]).
- 2 H+ [cytosol] + Ubiquinone-8 [cytosol] + Formate [periplasm] -> H+ [periplasm] + CO2 [periplasm] + Ubiquinol-8 [cytosol]. Formate dehydrogenase (quinone-8) (periplasm) (EC 1.2.1.2), encoded by G_PA14_63580 [FIV02_03685] and G_PA14_63605 [FIV02_03680] and G_PA14_63570 [FIV02_03690].
- Succinate + Ubiquinone-8 -> Fumarate + Ubiquinol-8 in the cytosol. Succinate dehydrogenase (irreversible) (EC 1.3.5.1, 1.3.5.4), encoded by G_PA14_44020 [FIV02_10955] and G_PA14_44030 [FIV02_10950] and G_PA14_44050 [FIV02_10945] and G_PA14_44060 [FIV02_10940].
- Succinate + Ubiquinone-9 -> Fumarate + Ubiquinol-9 in the cytosol. Succinate dehydrogenase (irreversible) (EC 1.3.5.1, 1.3.5.4), encoded by G_PA14_44020 [FIV02_10955] and G_PA14_44030 [FIV02_10950] and G_PA14_44050 [FIV02_10945] and G_PA14_44060 [FIV02_10940].
- 2 H+ [cytosol] + Ubiquinol-8 [cytosol] + Nitrate [cytosol] -> H2O [cytosol] + 2 H+ [periplasm] + Ubiquinone-8 [cytosol] + Nitrite [cytosol]. Nitrate reductase (Ubiquinol-8) (periplasm) (EC 1.7.99.4), encoded by G_PA14_13810 [PA14_13810] and G_PA14_13830 [FIV02_14120] and G_PA14_13800 [FIV02_14130] and G_PA14_13780 [FIV02_14135].
- 5 H+ + 3 NADH + Nitrite -> 2 H2O + Ammonium + 3 NAD+ in the cytosol. Nitrite Reductase (NADH) (EC 1.7.1.15, 1.7.1.4), encoded by G_PA14_41530 [FIV02_12425] and G_PA14_41540 [PA14_41540].
- 2 H+ [cytosol] + Nitrate [cytosol] + Ubiquinol-9 [cytosol] -> H2O [cytosol] + 2 H+ [periplasm] + Nitrite [cytosol] + Ubiquinone-9 [cytosol]. Nitrate reductase (Ubiquinol-8) (periplasm) (EC 1.7.99.4), encoded by G_PA14_13810 [PA14_13810] and G_PA14_13830 [FIV02_14120] and G_PA14_13800 [FIV02_14130] and G_PA14_13780 [FIV02_14135].
- 2 H+ [cytosol] + Formate [periplasm] + Ubiquinone-9 [cytosol] -> H+ [periplasm] + CO2 [periplasm] + Ubiquinol-9 [cytosol]. Formate dehydrogenase (quinone-8) (periplasm) (EC 1.2.1.2), encoded by G_PA14_63580 [FIV02_03685] and G_PA14_63605 [FIV02_03680] and G_PA14_63570 [FIV02_03690].

Genes: G_PA14_73260, G_PA14_73310, G_PA14_73230, G_PA14_73240, G_PA14_73300, G_PA14_73290, G_PA14_73250, G_PA14_73280, G_PA14_73320, G_PA14_57570, G_PA14_57560, G_PA14_57540, G_PA14_24950, G_PA14_17930, G_PA14_63090, G_PA14_30020, G_PA14_30010, G_PA14_29990, G_PA14_29980, G_PA14_29970, G_PA14_29940, G_PA14_29930, G_PA14_29920, G_PA14_29900, G_PA14_29890, G_PA14_29880, G_PA14_29860, G_PA14_29850, G_PA14_58870, G_PA14_00250, G_PA14_25390, G_PA14_02470, G_PA14_02450, G_PA14_02460, G_PA14_69200, G_PA14_53290, G_PA14_30280, G_PA14_63580, G_PA14_63605, G_PA14_63570, G_PA14_44020, G_PA14_44030, G_PA14_44050, G_PA14_44060, G_PA14_13810, G_PA14_13830, G_PA14_13800, G_PA14_13780, G_PA14_41530, G_PA14_41540